Cardiolipin Biosynthesis CL(18:0/18:3(9Z,12Z,15Z)/20:4(5Z,8Z,11Z,14Z)/20:5(5Z,8Z,11Z,14Z,17Z)) (SMP0084683, PW085701)

Organism: Caenorhabditis elegans
Category: Metabolic

Summary:
Cardiolipin (CL) is an important component of the inner mitochondrial membrane where it constitutes about 20% of the total lipid composition. It is essential for the optimal function of numerous enzymes that are involved in mitochondrial energy metabolism (Wikipedia). Cardiolipin biosynthesis occurs mainly in the mitochondria, but there also exists an alternative synthesis route for CDP-diacylglycerol that takes place in the endoplasmic reticulum. This second route may supplement this pathway. All membrane-localized enzymes are coloured dark green in the image. First, dihydroxyacetone phosphate (or glycerone phosphate) from glycolysis is used by the cytosolic enzyme glycerol-3-phosphate dehydrogenase [NAD(+)] to synthesize sn-glycerol 3-phosphate. Second, the mitochondrial outer membrane enzyme glycerol-3-phosphate acyltransferase esterifies an acyl-group to the sn-1 position of sn-glycerol 3-phosphate to form 1-acyl-sn-glycerol 3-phosphate (lysophosphatidic acid or LPA). Third, the enzyme 1-acyl-sn-glycerol-3-phosphate acyltransferase converts LPA into phosphatidic acid (PA or 1,2-diacyl-sn-glycerol 3-phosphate) by esterifying an acyl-group to the sn-2 position of the glycerol backbone. PA is then transferred to the inner mitochondrial membrane to continue cardiolipin synthesis. Fourth, magnesium-dependent phosphatidate cytidylyltransferase catalyzes the conversion of PA into CDP-diacylglycerol. Fifth, CDP-diacylglycerol--glycerol-3-phosphate 3-phosphatidyltransferase synthesizes phosphatidylglycerophosphate (PGP). Sixth, phosphatidylglycerophosphatase and protein-tyrosine phosphatase dephosphorylates PGP to form phosphatidylglycerol (PG). Last, cardiolipin synthase catalyzes the synthesis of cardiolipin by transferring a phosphatidyl group from a second CDP-diacylglycerol to PG.

Steps:
1. NADH + Dihydroxyacetone phosphate + Hydrogen Ion => NAD + Glycerol 3-phosphate; catalyst: Glycerol-3-phosphate dehydrogenase [NAD(+)], cytoplasmic (gpdh-2)
2. Stearoyl-CoA + Glycerol 3-phosphate => Coenzyme A + LPA(18:0/0:0); catalyst: Probable glycerol-3-phosphate acyltransferase, mitochondrial (acl-6)
3. LPA(18:0/0:0) + alpha-Linolenoyl-CoA => Coenzyme A + PA(18:0/18:3(9Z,12Z,15Z)); catalyst: Putative 1-acyl-sn-glycerol-3-phosphate acyltransferase acl-1 (acl-1)
4. Transport: PA(18:0/18:3(9Z,12Z,15Z)) [Mitochondrial Outer Membrane] => PA(18:0/18:3(9Z,12Z,15Z)) [Mitochondrial Inner Membrane]
5. PA(18:0/18:3(9Z,12Z,15Z)) + Cytidine triphosphate => CDP-DG(18:0/18:3(9Z,12Z,15Z)) + Pyrophosphate; catalyst: Phosphatidate cytidylyltransferase (cdgs-1); EC 2.7.7.41
6. CDP-DG(18:0/18:3(9Z,12Z,15Z)) + Glycerol 3-phosphate => Cytidine monophosphate + PGP(18:0/18:3(9Z,12Z,15Z)); catalyst: CDP-diacylglycerol--glycerol-3-phosphate 3-phosphatidyltransferase (pgs-1); EC 2.7.8.5
7. Water + PGP(18:0/18:3(9Z,12Z,15Z)) => Phosphate + PG(18:0/18:3(9Z,12Z,15Z)); catalyst: Uncharacterized protein (F13D11.3)
8. PG(18:0/18:3(9Z,12Z,15Z)) + CDP-DG(20:4(5Z,8Z,11Z,14Z)/20:5(5Z,8Z,11Z,14Z,17Z)) => Cytidine monophosphate + CL(18:0/18:3(9Z,12Z,15Z)/20:4(5Z,8Z,11Z,14Z)/20:5(5Z,8Z,11Z,14Z,17Z)); catalyst: Probable cardiolipin synthase (CMP-forming) (crls-1)

Linked pathways:
Glycolysis via Dihydroxyacetone phosphate

Proteins:
Probable glycerol-3-phosphate dehydrogenase 2 (gpdh-2, P34517); Probable cardiolipin synthase (CMP-forming) (crls-1, O01916); Uncharacterized protein (F13D11.3, Q19388); CDP-diacylglycerol--glycerol-3-phosphate 3-phosphatidyltransferase (pgs-1, Q9BL79); Phosphatidate cytidylyltransferase (cdgs-1, P53439); Putative 1-acyl-sn-glycerol-3-phosphate acyltransferase acl-1 (acl-1, Q93841); Probable glycerol-3-phosphate acyltransferase, mitochondrial (acl-6, Q22949)

Metabolites:
CDP-DG(18:0/18:3(9Z,12Z,15Z)); CDP-DG(20:4(5Z,8Z,11Z,14Z)/20:5(5Z,8Z,11Z,14Z,17Z)); CL(18:0/18:3(9Z,12Z,15Z)/20:4(5Z,8Z,11Z,14Z)/20:5(5Z,8Z,11Z,14Z,17Z)); Coenzyme A; Cytidine monophosphate; Cytidine triphosphate; Dihydroxyacetone phosphate; Glycerol 3-phosphate; Hydrogen Ion; LPA(18:0/0:0); NAD; NADH; PA(18:0/18:3(9Z,12Z,15Z)); PG(18:0/18:3(9Z,12Z,15Z)); PGP(18:0/18:3(9Z,12Z,15Z)); Phosphate; Pyrophosphate; Stearoyl-CoA; Water; alpha-Linolenoyl-CoA